Terpenoid backbone biosynthesis in Lentilactobacillus parabuchneri
Subsystem of Lactobacillus parabuchneri strain FAM21838 (Tjmoutinho/Lactobacillus), a genome-scale metabolic model of Lentilactobacillus parabuchneri. It holds 10 reactions and 9 genes.
The model file names no subsystems; reactions are grouped by the subsystem or pathway that their identifiers have in BiGG, VMH, KEGG or MetaCyc, so a group may be only a fragment of its pathway.

1. ATP:4-(Cytidine 5'-diphospho)-2-C-methyl-D-erythritol 2-phosphotransferase, EC 2.7.1.148
   ATP + 4--cytidine5-diphospho-2-C-methyl-D-erythritol ⇌ ADP + H+ + 2-phospho-4--cytidine5-diphospho-2-C-methyl-D-erythritol  (cytosol)
   Genes: 152331_._18_._peg_._1665

2. ATP:(R)-mevalonate 5-phosphotransferase, EC 2.7.1.36
   ATP + Mevalonic acid ⇌ ADP + H+ + 5-phosphomevalonate  (cytosol)
   Genes: 152331_._18_._peg_._2178 or 152331_._18_._peg_._1013

3. ATP:(R)-5-phosphomevalonate phosphotransferase, EC 2.7.4.2
   ATP + H+ + 5-phosphomevalonate ⇌ ADP + 5-diphosphomevalonate  (cytosol)
   Genes: 152331_._18_._peg_._2180

4. ATP:(R)-5-diphosphomevalonate carboxy-lyase (adding ATP; isopentenyl-diphosphate-forming), EC 4.1.1.33
   ATP + 5-diphosphomevalonate → ADP + Phosphate + CO2 + Isopentenyldiphosphate  (cytosol)
   Genes: 152331_._18_._peg_._2179

5. Isopentenyl-diphosphate delta3-delta2-isomerase, EC 5.3.3.2
   Isopentenyldiphosphate ⇌ DMAPP  (cytosol)
   Genes: 152331_._18_._peg_._2181

6. Dimethylallyl-diphosphate:isopentenyl-diphosphate, EC 2.5.1.1
   Isopentenyldiphosphate + DMAPP → PPi + H+ + Geranyldiphosphate  (cytosol)
   Genes: 152331_._18_._peg_._2103

7. Geranyl-diphosphate:isopentenyl-diphosphate geranyltrans-transferase, EC 2.5.1.10
   Isopentenyldiphosphate + Geranyldiphosphate → PPi + H+ + Farnesyldiphosphate  (cytosol)
   Genes: 152331_._18_._peg_._2103 or 152331_._18_._peg_._2103

8. Undecaprenyl diphosphate synthase, EC 2.5.1.31
   8 Isopentenyldiphosphate + Farnesyldiphosphate ⇌ 8 PPi + 8 H+ + Bactoprenyl diphosphate  (cytosol)
   Genes: 152331_._18_._peg_._2271

9. (2E,6E)-farnesyl-diphosphate:isopentenyl-diphosphate farnesyltranstransferase (adding 3 isopentenyl units), EC 2.5.1.83
   3 Isopentenyldiphosphate + Farnesyldiphosphate → 3 PPi + 3 H+ + all-trans-Hexaprenyl diphosphate  (cytosol)

10. (R)-Mevalonate:NAD+ oxidoreductase (CoA-acetylating), EC 1.1.1.88
   2 NAD + CoA + Mevalonic acid ⇌ 2 NADH + 2 H+ + HMG-CoA  (cytosol)
   Genes: 152331_._18_._peg_._1656

Genes: 152331_._18_._peg_._2181, 152331_._18_._peg_._1665, 152331_._18_._peg_._2179, 152331_._18_._peg_._2178, 152331_._18_._peg_._1013, 152331_._18_._peg_._1656, 152331_._18_._peg_._2103, 152331_._18_._peg_._2180, 152331_._18_._peg_._2271